One subsystem of The Consensus Genome-Scale Metabolic Model of Yeast (hongzhonglu/digital_cell_course), a genome-scale metabolic model of Saccharomyces cerevisiae S288C: 5 reactions and 3 genes.

1. 3-hexaprenyl-4,5-dihydroxybenzoate hydroxylase
   3-hexaprenyl-4-hydroxybenzoic acid + 0.5 oxygen -> 3-hexaprenyl-4,5-dihydroxybenzoic acid  (cytoplasm)
   Genes: YAH1 or ARH1
   Evidence: PMID 15792955

2. 4-hydroxybenzoate formation
   4-hydroxybenzoyl-CoA + H2O -> 4-hydroxybenzoate + CoA + H+  (mitochondrion)
   Evidence: PMID 11583838

3. geranylgeranyltranstransferase
   geranylgeranyl diphosphate + isopentenyl diphosphate -> diphosphate + pentaprenyl diphosphate  (cytoplasm)
   Evidence: PMID 15792955

4. chorismate pyruvate lyase
   chorismate -> 4-hydroxybenzoate + pyruvate  (cytoplasm)

5. NADPH2:quinone oxidoreductase, EC 1.6.5.5
   H+ + NADPH + 2 quinone <-> NADP(+) + 2 1,4-benzosemiquinone  (cytoplasm)
   Genes: ZTA1
   Note: added after new annotation (PR #142)

Genes: YAH1, ARH1, ZTA1

Subsystem: Ubiquinone and other terpenoid-quinone biosynthesis